SRR9275425.asm1 (Gibbons-Lab/2021_microbiome_course_data), a genome-scale metabolic model of an organism or community that the file does not name: subsystems with one or two reactions
The model file names no subsystems; reactions are grouped by the subsystem or pathway that their identifiers have in BiGG, VMH, KEGG or MetaCyc, so a group may be only a fragment of its pathway.

1 2 Propanediol Catabolism
- (R)-Propane-1,2-diol => H2O + Propanal in the cytosol. R Propane 1 2 diol dehydratase, no gene assigned.

Pantothenate and CoA biosynthesis
- 2-Dehydropantoate <=> 3-Methyl-2-oxobutanoate + Formaldehyde in the cytosol. 2-dehydropantoate formaldehyde-lyase (3-methyl-2-oxobutanoate-forming) (EC 2.1.2.11, 4.1.2.12), no gene assigned.

Ubiquinone and other terpenoid-quinone biosynthesis
- 2-Oxoglutarate + H+ + Isochorismate <=> 2-Succinyl-6-hydroxy-2,4-cyclohexadiene-1-carboxylate + CO2 + Pyruvate in the cytosol. 2 succinyl 6 hydroxy 2 4 cyclohexadiene 1 carboxylate synthase (EC 2.2.1.9, 2.5.1.64, 4.1.1.71, 4.1.3.-, 4.2.99.20), no gene assigned.
- All-trans-Heptaprenyl diphosphate + Isopentenyl diphosphate => All-trans-Octaprenyl diphosphate + Diphosphate in the cytosol. R05611, no gene assigned.

Urea cycle and metabolism of amino groups
- 4-Aminobutanal + H2O + NADP+ <=> 4-Aminobutanoate + 2 H+ + NADPH in the cytosol. 4-Aminobutyraldehyde:NAD+ oxidoreductase (EC 1.2.1.3), encoded by k141_36_28.

Aromatic Acid Breakdown
- 4-Hydroxyphenylacetaldehyde + H2O + NAD+ <=> 4-Hydroxyphenylacetate + 2 H+ + NADH in the cytosol. Aldehyde dehydrogenase  4 hydroxyphenylacetaldehyde  NAD (EC 1.2.1.53), encoded by k141_36_28.

Aminosugars metabolism
- N-Acetyl-D-glucosamine 6-phosphate <=> N-Acetyl-D-glucosamine 1-phosphate in the cytosol. Phosphoacetylglucosamine mutase (EC 5.4.2.3), encoded by k141_60_17.

Selenoamino acid metabolism
- O-Acetyl-L-serine + Selenide => Acetate + Selenocysteine in the cytosol. O3-Acetyl-L-serine acetate-lyase (adding hydrogen sulfide), cytosol (EC 2.5.1.47), encoded by k141_33_6.
- NADPH + Selenocysteine => L-Alanine + NADP+ + Selenide in the cytosol. Selenocysteine lyase (nadph), encoded by k141_34_102.

Alternate Carbon, Butanediol Metabolism
- R Acetoin + CoA + NAD+ => Acetaldehyde + Acetyl-CoA + H+ + NADH in the cytosol. Acetoin dehydrogenase, encoded by k141_38_22.

Pyruvate Met
- Acetyl phosphate + H2O => Acetate + H+ + Phosphate in the cytosol. Acylphosphatase (2) (EC 3.6.1.7), encoded by k141_21_3.

Lysine biosynthesis
- L-Glutamate + N-Acetyl-L-2-amino-6-oxopimelate <=> 2-Oxoglutarate + N6-Acetyl-LL-2,6-diaminoheptanedioate in the cytosol. E N-acetyl-L,L-diaminopimelate aminotransferase (EC 2.6.1.-), encoded by k141_36_91.
- H2O + N6-Acetyl-LL-2,6-diaminoheptanedioate <=> LL-2,6-Diaminoheptanedioate + Acetate in the cytosol. N-acetyl-L,L-diaminopimelate deacetylase (EC 3.5.1.47), encoded by k141_34_11.

aminophosphonate metabolism
- 2-Aminoethylphosphonate + Pyruvate => Phosphonoacetaldehyde + L-Alanine + H+ in the cytosol. 2 aminoethylphosphonate pyruvate transaminase (EC 2.6.1.37), no gene assigned.

Coenzymes and prosthetic groups
- 5-amino-1-(5-phospho-D-ribosyl)imidazole + H2O => 4-Amino-5-hydroxymethyl-2-methylpyrimidine + Glycolaldehyde + 0.5 O2 + Phosphate in the cytosol. 4 amino 5 hydroxymethyl 2 methylpyrimidine synthetase, encoded by k141_8_80.

Amino acid metabolism: Cysteine and Methionine metabolism
- O Acetyl L homoserine + Hydrogen sulfide => Acetate + L-Homocysteine + H+ in the cytosol. O-aceytlhomoserine thiol lyase, encoded by k141_34_33.

IMP Biosynthesis
- 5-amino-1-(5-phospho-D-ribosyl)imidazole + CO2 <=> 5-amino-1-(5-phospho-D-ribosyl)imidazole-4-carboxylate + H+ in the cytosol. Phosphoribosylaminoimidazole carboxylase (EC 4.1.1.21), encoded by k141_36_22 or k141_36_23 or (k141_36_22 and k141_36_23).

Stickland Reaction
- (S)-3-Methyl-2-oxopentanoate + L-Glutamate <=> 2-Oxoglutarate + L-Isoleucine in the cytosol. Branched-chain-amino-acid transaminase, encoded by k141_34_119.
- 2-Oxoglutarate + D-Alanine <=> D-Glutamate + Pyruvate in the cytosol. D-alanine transaminase (EC 2.6.1.21), encoded by k141_11_29.

Glycerolipid metabolism
- D-Glyceraldehyde + H+ + NADPH <=> Glycerol + NADP+ in the cytosol. Alcohol dehydrogenase  glycerol  NADP (EC 1.1.1.2, 1.1.1.21, 1.1.1.372, 1.1.1.72), encoded by k141_17_118 or k141_17_24 or k141_21_1 or k141_24_18 or k141_36_40 or k141_56_2.
- D-Glyceraldehyde + H2O + NAD+ => (R)-Glycerate + 2 H+ + NADH in the cytosol. D-Glyceraldehyde dehydrogenase (EC 1.2.1.3), encoded by k141_36_28.

Lysine degradation
- H2O + (S)-Methylmalonate semialdehyde + NAD+ <=> 2 H+ + Methylmalonate + NADH in the cytosol. ALDH_1, no gene assigned.
- Glutaryl-CoA mitochondria <=> Crotonoyl-CoA + CO2 + H+ in the cytosol. GCDH, no gene assigned.

Other Amino Acid Metabolism
- Acetamide + H2O => Acetate + Ammonium in the cytosol. Amidase (EC 3.5.1.4), encoded by k141_40_102.
- Choline + NAD+ => Betaine aldehyde + H+ + NADH in the cytosol. Choline dehydrogenase (EC 1.1.1.1), encoded by k141_17_118 or k141_17_24.

Phenylalanine, tyrosine and tryptophan biosynthesis
- Chorismate + Ammonium => Anthranilate + H2O + H+ + Pyruvate in the cytosol. Anthranilate synthase 2 (EC 4.1.3.27), encoded by k141_26_7 or k141_7_15 or (k141_26_7 and k141_7_15).

beta-Alanine metabolism
- Beta-Alanine + Pyruvate <=> L-Alanine + Malonate semialdehyde in the cytosol. B alanine pyruvate aminotransferase (EC 2.6.1.18), encoded by k141_64_27.

Cofactor and Prosthetic Group Biosynthesis, Pantothenate and CoA Biosynthesis
- ATP + H+ + Pantetheine 4'-phosphate => Dephospho-CoA + Diphosphate in the cytosol. ATP:pantetheine-4'-phosphate adenylyltransferase (EC 2.7.7.3), encoded by k141_58_18.

Cell Envelope Biosynthesis, Cellulose Metabolism
- Cellobiose + H2O => 2 D-Glucose in the periplasm. Beta glucosidase  periplasmic, encoded by k141_19_5.

Other function
- Choline + FAD => Betaine aldehyde + FADH2 in the cytosol. Choline dehydrogenase  FAD dependent (EC 1.1.99.1), encoded by k141_53_16.

Carbon metabolism
- Carbon monoxide + 2 Oxidized ferredoxin + H2O <=> CO2 + 2 Reduced ferredoxin + 2 H+ in the cytosol. MNXR26399, no gene assigned.

Membrane bioenergetics
- 2 H+ [cytosol] + Menaquinol 7 [cytosol] + 0.5 O2 [cytosol] => H2O [cytosol] + 2 H+ [extracellular space] + Menaquinone 7 [cytosol]. Menaquinol oxidase  71 protons, encoded by k141_14_18.
- FMN C17H19N4O9P + H+ + NADPH => Flavin mononucleotide reduced C17H21N4O9P + NADP+ in the cytosol. FMN reductase  NADPH dependent, no gene assigned.

Alternate Carbon and Nitrogen source, Ectoine Metabolism
- L-2,4-Diaminobutanoate + 2-Oxoglutarate + H+ <=> L-Aspartate 4-semialdehyde + L-Glutamate in the cytosol. DABA aminotransferase, encoded by k141_64_27.

One carbon pool by folate
- 7,8-Dihydrofolate + H+ + NADH => NAD+ + 5,6,7,8-Tetrahydrofolate in the cytosol. Dihydrofolate reductase (NAD+) (EC 1.5.1.3), encoded by k141_17_109.
- S Aminomethyldihydrolipoylprotein CH6NS2X + 5,6,7,8-Tetrahydrofolate => Dihydrolipolprotein H2S2X + 5,10-Methylenetetrahydrofolate + Ammonium in the cytosol. Glycine cleavage complex (EC 2.1.2.10), no gene assigned.

Alternate Carbon, Ascorbate and Aldarate Metabolism
- 2,5-diketo-D-gluconate + H+ + NADPH => 2-Dehydro-D-gluconate + NADP+ in the cytosol. 2 5 diketo D gluconate reductase, encoded by k141_24_18.

Alternate Carbon and Nitrogen source, D Amino acids Metabolism
- L-Methionine <=> D-Methionine in the cytosol. Methionine racemase, no gene assigned.

Pyrimidine catabolism
- 5,6-dihydrouracil + NADP+ <=> H+ + NADPH + Uracil in the cytosol. Dihydrouracil dehydrogenase (NADP) (EC 1.3.1.2), encoded by k141_25_4 or (k141_25_4 and k141_44_14).

Methionine Salvage
- 2,3-diketo-5-methylthio-1-phosphopentane + H2O => 1,2-Dihydroxy-5-(methylthio)pent-1-en-3-one + Phosphate in the cytosol. Enolase-phosphatase E1 (EC 3.1.3.77), no gene assigned.

Energy Production and Conversion
- FADH2 + Menaquinone 7 => FAD + Menaquinol 7 in the cytosol. FADH2 dehydrogenase (menaquinone 7 as acceptor), no gene assigned.
- Glyceraldehyde 3-phosphate + NAD+ + Phosphate => 3-Phospho-D-glyceroyl phosphate + NADH + H+ in the cytosol. Glyceraldehyde-3-phosphate dehydrogenase, encoded by k141_63_29.

Cholesterol metabolism
- Farnesyl diphosphate + Isopentenyl diphosphate => Geranylgeranyl diphosphate + Diphosphate in the cytosol. Farnesyltranstransferase (EC 2.5.1.29), encoded by k141_11_34 or k141_8_67.
- Acetoacetyl-CoA + Acetyl-CoA + H2O => CoA + H+ + Hydroxymethylglutaryl CoA in the cytosol. Hydroxymethylglutaryl CoA synthase (EC 2.3.3.10), no gene assigned.

Glucan Metabolism
- Beta-1,3/1,4-glucan (Barley, n=4, Glc beta1->3,4 Glc) + 3 H2O => 4 D-Glucose in the cytosol. Glucan hydrolysis by beta-1,4- and beta-1,3 glucosidase, encoded by k141_19_5 or k141_53_3.
- Beta-1,3/1,4-glucan (Barley, n=6, Glc beta1->3,4 Glc) + 5 H2O => 6 D-Glucose in the cytosol. Glucan hydrolysis by beta-1,4- and beta-1,3 glucosidase, encoded by k141_19_5 or k141_53_3.

Glutathione metabolism
- 2 Reduced glutathione + Hydrogen peroxide => Oxidized glutathione + 2 H2O in the cytosol. Glutathione peridoxase (EC 1.11.1.9), encoded by k141_64_34.

Hydrogen production
- H+ + NADPH <=> Hydrogen + NADP+ in the cytosol. Bidirectional [NiFe] Hydrogenase (EC 1.12.1.3, 1.12.1.5), no gene assigned.

Lipids
- 3-Hydroxy-2-methylpropanoate + NAD+ => H+ + S Methylmalonate semialdehyde + NADH in the cytosol. 3 hydroxyacyl CoA dehydrogenase, no gene assigned.
- Acetyl-CoA + 17 H+ + 6 Malonyl CoA + 12 NADPH => 6 CO2 + 7 CoA + 5 H2O + 12 NADP+ + Tetradecanoate (n-C14:0) in the cytosol. B-ketoacyl synthetase (n-C14:0) (EC 2.3.1.41), encoded by k141_42_27.

Phenylacetyl-CoA pathway
- (3S)-3-Hydroxyadipyl-CoA => Hydrogen + 3-Oxoadipyl-CoA in the cytosol. 3-hydroxyadipyl-CoA dehydrogenase, encoded by k141_8_24.

Sulfite metabolism
- Mercaptopyruvate + Sulfite => Pyruvate + Thiosulfate in the cytosol. 3-Mercaptopyruvate:Cyanide Sulfurtransferase, no gene assigned.

Citrate cycle (TCA cycle)
- Isocitrate + NAD+ <=> 2-Oxoglutarate + CO2 + NADH in the cytosol. Isocitrate dehydrogenase (NAD) (EC 1.1.1.286, 1.1.1.41), encoded by k141_60_51.

Fatty acid elongation
- Acetyl-CoA + 20 H+ + 7 Malonyl CoA + 14 NADPH => 7 CO2 + 8 CoA + 6 H2O + Hexadecanoate (n-C16:0) + 14 NADP+ in the cytosol. B-ketoacyl synthetase (palmitate, n-C16:0) (EC 2.3.1.41, 2.3.1.85), encoded by k141_42_27.

L-alpha-aminoadipic acid (L-AAA) biosynthesis
- 2-Oxoglutarate + L-Lysine <=> L 2 Aminoadipate 6 semialdehyde + L-Glutamate in the cytosol. R00457, no gene assigned.

Laminarine Metabolism
- H2O + Laminaribiose => 2 D-Glucose in the cytosol. Laminaribiase, encoded by k141_19_5 or k141_53_3.

Mannan Metabolism
- H2O + Mannotriose (beta-1,4) => D-Mannose + Mannobiose (beta-1,4) in the cytosol. Mannase, no gene assigned.
- H2O + Mannobiose (beta-1,4) => 2 D-Mannose in the cytosol. Mannase, no gene assigned.

Alternate Carbon
- D-Mannose <=> D-Glucose in the cytosol. Manose epimerase, encoded by k141_63_1.

Terpenoid backbone biosynthesis
- 2-C-methyl-D-erythritol 2,4-cyclodiphosphate + Reduced ferredoxin + H+ <=> Oxidized ferredoxin + 1-hydroxy-2-methyl-2-(E)-butenyl 4-diphosphate + H2O in the cytosol. MECDPDH4E, encoded by k141_8_64.
- 2-C-methyl-D-erythritol 2,4-cyclodiphosphate + NADPH => 1-hydroxy-2-methyl-2-(E)-butenyl 4-diphosphate + H2O + NADP+ in the cytosol. 2C-methyl-D-erythritol 2,4 cyclodiphosphate dehydratase, encoded by k141_8_64.

Inositol phosphate metabolism
- D-Glucose 6-phosphate <=> 1D-myo-Inositol 3-phosphate in the cytosol. 1D-myo-inositol-3-phosphate lyase (isomerizing) (EC 5.5.1.4), no gene assigned.
- H2O + 1D-myo-Inositol 3-phosphate => Myo-Inositol + Phosphate in the cytosol. 1D-myo-Inositol 3-phosphate phosphohydrolase (EC 3.1.3.25), encoded by k141_41_12.

Propanoate metabolism
- CoA + (S)-Methylmalonate semialdehyde + NAD+ => CO2 + NADH + Propanoyl-CoA in the cytosol. (S)-Methylmalonate semialdehyde:NAD+ oxidoreductase (CoA-propanoylating) (EC 1.2.1.27), no gene assigned.
- ATP + Bicarbonate + Propanoyl-CoA => ADP + H+ + (S)-Methylmalonyl-CoA + Phosphate in the cytosol. Propionyl-CoA carboxylase (EC 6.4.1.3), encoded by k141_14_8 or (k141_14_7 and k141_14_8).

Sulfur metabolism
- Methanethiol + 3 H2O + 3 NADP+ <=> 4 H+ + Methanesulfonate + 3 NADPH in the cytosol. Metanesulfonate reductase  NADPH2 (EC 1.8.2.2), no gene assigned.
- 2 H+ + Adenosine 3',5'-bisphosphate + Sulfate <=> H2O + 3'-Phosphoadenylyl sulfate in the cytosol. PAPSSH (EC 3.6.2.2), no gene assigned.

Channel-type facilitator
- Nitrite [cytosol] <=> Nitrite [extracellular space]. Nitrite transport, extracellular, no gene assigned.
- Zinc [extracellular space] => Zinc [cytosol]. Cation Diffusion Facilitator (Cdf) Tcdb:2.A.4.2.3, encoded by k141_11_7.

Other
- H+ + Ammonia <=> Ammonium in the cytosol. Ammomnium proton dissociation, spontaneous (no gene).

NO3 transport
- Nitrate [extracellular space] <=> Nitrate [cytosol]. Nitrate transport, extracellular, no gene assigned.

Biomass and maintenance functions
- ATP + H2O => ADP + H+ + Phosphate in the cytosol. Nucleoside-triphosphatase (ATP) (EC 3.6.1.15, 3.6.1.3, 3.6.1.5, 3.6.1.8, 3.6.3.1, 3.6.3.10, 3.6.3.11, 3.6.3.12, 3.6.3.14, 3.6.3.15, 3.6.3.16, 3.6.3.17, 3.6.3.18, 3.6.3.19, 3.6.3.2, 3.6.3.20, 3.6.3.21, 3.6.3.22, 3.6.3.23, 3.6.3.24, 3.6.3.25, 3.6.3.26, 3.6.3.27, 3.6.3.28, 3.6.3.29, 3.6.3.3, 3.6.3.30, 3.6.3.31, 3.6.3.32, 3.6.3.33, 3.6.3.34, 3.6.3.35, 3.6.3.36, 3.6.3.37, 3.6.3.38, 3.6.3.39, 3.6.3.4, 3.6.3.40, 3.6.3.41, 3.6.3.42, 3.6.3.43, 3.6.3.44, 3.6.3.46, 3.6.3.47, 3.6.3.48, 3.6.3.49, 3.6.3.5, 3.6.3.50, 3.6.3.51, 3.6.3.52, 3.6.3.53, 3.6.3.54, 3.6.3.6, 3.6.3.7, 3.6.3.8, 3.6.3.9, 3.6.4.1, 3.6.4.10, 3.6.4.11, 3.6.4.12, 3.6.4.13, 3.6.4.2, 3.6.4.3, 3.6.4.4, 3.6.4.5, 3.6.4.6, 3.6.4.7, 3.6.4.8, 3.6.4.9), encoded by k141_42_20.
- ATP + H2O => ADP + H+ + Phosphate in the cytosol. ATP maintenance requirement (EC 3.6.1.15, 3.6.1.3, 3.6.1.5), no gene assigned.

Nitrite metabolism
- Nitrate + Reduced thioredoxin => H2O + Nitrite + Oxidized thioredoxin in the cytosol. NTRARz, encoded by k141_64_34.

ORN transport
- ATP [cytosol] + H2O [cytosol] + Ornithine [extracellular space] => ADP [cytosol] + H+ [cytosol] + Ornithine [cytosol] + Phosphate [cytosol]. Ornithine transport via ABC system (EC 3.6.3.21), encoded by k141_8_45.

TCA cycle
- ATP + Bicarbonate + Pyruvate => ADP + H+ + Oxaloacetate + Phosphate in the cytosol. Pyruvate carboxylase (EC 6.4.1.1), encoded by k141_14_7.
- Dihydrolipoamide + NAD+ => H+ + Lipoamide + NADH in the cytosol. Pyruvate dehydrogenase (dihydrolipoamide dehydrogenase) reversible (EC 1.8.1.4), encoded by k141_17_72 or k141_36_78.

Glycolysis
- CoA + FMN C17H19N4O9P + H+ + Pyruvate => Acetyl-CoA + CO2 + Reduced FMN in the cytosol. PDH2, no gene assigned.

Gluconeogenesis
- H+ + Lipoamide + Pyruvate => S-Acetyldihydrolipoamide + CO2 in the cytosol. Pyruvate dehydrogenase (lipoamide) (EC 1.2.4.1), encoded by k141_17_72.
- S-Acetyldihydrolipoamide + CoA <=> Acetyl-CoA + Dihydrolipoamide in the cytosol. Pyruvate dehydrogenase (dihydrolipoamide) reversible (EC 2.3.1.12, 2.3.1.168), no gene assigned.

Vitamin B6 metabolism
- Pyridoxamine + Pyruvate <=> L-Alanine + Pyridoxal in the cytosol. Pyridoxamine-pyruvic transaminase, no gene assigned.
- H+ + NADPH + Pyridoxal => NADP+ + Pyridoxine in the cytosol. Pyridoxine:NADP+ 4-oxidoreductase (EC 1.1.1.65), encoded by k141_58_20.

Phenylalanine metabolism
- H2O + O2 + Phenethylamine => Hydrogen peroxide + Ammonium + Phenylacetaldehyde in the cytosol. Phenethylamine oxidase (EC 1.4.3.21, 1.4.3.22, 1.4.3.4, 1.4.3.6), no gene assigned.

Pyruvate metabolism/TCA Reactions
- Bicarbonate + Phosphoenolpyruvate => Oxaloacetate + Phosphate in the cytosol. Phosphoenolpyruvate carboxylase, encoded by k141_3_10.

Phosphonate and phosphate metabolism
- Phosphonoacetaldehyde + H2O + H+ + NAD+ => NADH + Phosphonoacetate in the cytosol. PHHL2, encoded by k141_36_28.
- H2O + Phosphonoacetate <=> Acetate + 3 H+ + Phosphate in the cytosol. PHHL, no gene assigned.

Calvin cycle/Pentose phosphate pathway
- D-Fructose 6-phosphate + Phosphate => Acetyl phosphate + D-Erythrose 4-phosphate + H2O in the cytosol. Phosphoketolase (fructose-6-phosphate utilizing), encoded by k141_34_5.

Inorganic polyphosphates metabolism
- 47 GDP + Polyphosphate 50 => 47 GTP + Inorganic triphosphate in the cytosol. Polyphosphate utilization  GDP dependent, encoded by k141_30_19.
- 47 ATP + Inorganic triphosphate <=> 47 ADP + Polyphosphate 50 in the cytosol. Polyphosphate kinase  PolyP synthesis, encoded by k141_30_19.

Translation
- Alpha-D-Ribose 5-phosphate + Uracil => H2O + Pseudouridine 5 phosphate in the cytosol. Pseudouridylate synthase, encoded by k141_60_4 or k141_8_89.

Raffinose Metabolism
- H2O + Raffinose => D-Fructose + Melibiose in the cytosol. Raffinose hydrolyzing enzyme (EC 3.2.1.26), encoded by k141_8_71.

Alternate Carbon source
- H2O + Raffinose => D-Fructose + Melibiose in the periplasm. Raffinose hydrolase (EC 3.2.1.26), encoded by k141_8_71.

Oxidoreduction of electron transfer metabolites
- H+ + NADPH + Succinyl-CoA <=> CoA + NADP+ + Succinic semialdehyde in the cytosol. Succinyl-coA reductase (NADPH) (EC 1.2.1.76), encoded by k141_17_24.

Thiamin Biosynthesis
- L-Cysteine + 1-deoxy-D-xylulose + L-Tyrosine => 4-Hydroxy-benzyl alcohol + 4-Methyl-5-(2-hydroxyethyl)-thiazole + CO2 + H2O + 2 H+ + Ammonium + Pyruvate in the cytosol. THZSN, encoded by k141_36_98.

Aminosugar metabolism
- H2O + UDP-N-acetyl-D-glucosamine <=> N-Acetyl-D-mannosamine + H+ + UDP in the cytosol. UDP-N-acetyl-D-glucosamine 2-epimerase (Hydrolysis) (EC 3.2.1.183, 5.1.3.14, 5.1.3.7), encoded by k141_24_38 or k141_58_73.
- UDP-N-acetyl-D-glucosamine <=> UDP-N-acetyl-D-galactosamine in the cytosol. UDP-N-acetylglucosamine 4-epimerase (EC 5.1.3.2, 5.1.3.7), encoded by k141_17_88 or k141_58_73.

Peptidoglycan Metabolism
- Undecaprenyl-diphospho-N-acetylmuramoyl-L-alanyl-gamma-D-glutamyl-L-lysyl-D-alanyl-D-alanine + UDP-N-acetyl-D-glucosamine => H+ + Undecaprenyl-diphospho-N-acetylmuramoyl-(N-acetylglucosamine)-L-alanyl-gamma-D-glutamyl-L-lysyl-D-alanyl-D-alanine + UDP in the cytosol. UDP-N-acetylglucosamine-N-acetylmuramyl-(pentapeptide)pyrophosphoryl-undecaprenol N-acetylglucosamine transferase (EC 2.4.1.227), encoded by k141_21_33.